Lactobacillus paracasei subsp. paracasei ATCC 25302 (Tjmoutinho/Lactobacillus): Chloroalkane and chloroalkene degradation
Organism: Lacticaseibacillus paracasei subsp. paracasei ATCC 25302 = DSM 5622 = JCM 8130
3 reactions and 3 genes.
The model file names no subsystems; reactions are grouped by the subsystem or pathway that their identifiers have in BiGG, VMH, KEGG or MetaCyc, so a group may be only a fragment of its pathway.

- NAD + trans-3-Chloro-2-propene-1-ol <-> NADH + H+ + 3-Chloroallyl aldehyde in the cytosol. trans-3-Chloro-2-propene-1-ol:NAD+ oxidoreductase (EC 1.1.1.1), encoded by 525337_._3_._peg_._1569 or 525337_._3_._peg_._2491.
- NAD + cis-3-Chloro-2-propene-1-ol <-> NADH + H+ + cis-3-Chloroallyl aldehyde in the cytosol. cis-3-Chloro-2-propene-1-ol:NAD+ oxidoreductase (EC 1.1.1.1), encoded by 525337_._3_._peg_._1569 or 525337_._3_._peg_._2491.
- H2O + Dichloromethane <-> Formaldehyde + 2 H+ + 2 Cl- in the cytosol. dichloromethane chloride-lyase (adding H2O; chloride-hydrolysing; formaldehyde-forming) (EC 4.5.1.3), encoded by 525337_._3_._peg_._573.